A KEGG organism pathway
Organism: Paenibacillus mucilaginosus K02 (Prokaryotes > Bacteria > Bacilli > Paenibacillus)
Projected from a reference pathway through KEGG orthologs, so not all of it need apply to this organism.

[Reactions]
- L-Leucine <=> 4-Methyl-2-oxopentanoate. L-Leucine + 2-Oxoglutarate <=> 4-Methyl-2-oxopentanoate + L-Glutamate (R01090, EC 2.6.1.42). Catalysed by branched-chain amino acid aminotransferase: B2K_13960.
- 4-Methyl-2-oxopentanoate + Thiamin diphosphate => 3-Methyl-1-hydroxybutyl-ThPP. 4-Methyl-2-oxopentanoate + Thiamin diphosphate <=> 3-Methyl-1-hydroxybutyl-ThPP + CO2 (R07601, EC 1.2.4.4). Catalysed by 2-oxoisovalerate dehydrogenase E1 component subunit alpha: B2K_14915; 2-oxoisovalerate dehydrogenase E1 component subunit beta: B2K_14920.
- 3-Methyl-1-hydroxybutyl-ThPP + Enzyme N6-(lipoyl)lysine <=> [Dihydrolipoyllysine-residue (2-methylpropanoyl)transferase] S-(3-methylbutanoyl)dihydrolipoyllysine + Thiamin diphosphate (R07602, EC 1.2.4.4). Catalysed by 2-oxoisovalerate dehydrogenase E1 component subunit alpha: B2K_14915; 2-oxoisovalerate dehydrogenase E1 component subunit beta: B2K_14920.
- [Dihydrolipoyllysine-residue (2-methylpropanoyl)transferase] S-(3-methylbutanoyl)dihydrolipoyllysine => 3-Methylbutanoyl-CoA + Enzyme N6-(dihydrolipoyl)lysine. 3-Methylbutanoyl-CoA + Enzyme N6-(dihydrolipoyl)lysine <=> CoA + [Dihydrolipoyllysine-residue (2-methylpropanoyl)transferase] S-(3-methylbutanoyl)dihydrolipoyllysine (R04097, EC 2.3.1.168). Catalysed by 2-oxoisovalerate dehydrogenase E2 component (dihydrolipoyl transacylase): B2K_14925.
- Enzyme N6-(dihydrolipoyl)lysine => Enzyme N6-(lipoyl)lysine. Enzyme N6-(dihydrolipoyl)lysine + NAD+ <=> Enzyme N6-(lipoyl)lysine + NADH + H+ (R07618, EC 1.8.1.4). Catalysed by dihydrolipoyl dehydrogenase: B2K_14910, B2K_30290.
- L-Leucine <=> 4-Methyl-2-oxopentanoate. L-Leucine + H2O + NAD+ <=> 4-Methyl-2-oxopentanoate + Ammonia + NADH + H+ (R01088, EC 1.4.1.9). Catalysed by leucine dehydrogenase: B2K_25965.
- 3-Methyl-2-oxobutanoic acid + Thiamin diphosphate => 2-Methyl-1-hydroxypropyl-ThPP. 3-Methyl-2-oxobutanoic acid + Thiamin diphosphate <=> 2-Methyl-1-hydroxypropyl-ThPP + CO2 (R07599, EC 1.2.4.4). Catalysed by 2-oxoisovalerate dehydrogenase E1 component subunit alpha: B2K_14915; 2-oxoisovalerate dehydrogenase E1 component subunit beta: B2K_14920.
- 2-Methyl-1-hydroxypropyl-ThPP + Enzyme N6-(lipoyl)lysine <=> [Dihydrolipoyllysine-residue (2-methylpropanoyl)transferase] S-(2-methylpropanoyl)dihydrolipoyllysine + Thiamin diphosphate (R07600, EC 1.2.4.4). Catalysed by 2-oxoisovalerate dehydrogenase E1 component subunit alpha: B2K_14915; 2-oxoisovalerate dehydrogenase E1 component subunit beta: B2K_14920.
- (S)-3-Methyl-2-oxopentanoic acid + Thiamin diphosphate => 2-Methyl-1-hydroxybutyl-ThPP. (S)-3-Methyl-2-oxopentanoic acid + Thiamin diphosphate <=> 2-Methyl-1-hydroxybutyl-ThPP + CO2 (R07603, EC 1.2.4.4). Catalysed by 2-oxoisovalerate dehydrogenase E1 component subunit alpha: B2K_14915; 2-oxoisovalerate dehydrogenase E1 component subunit beta: B2K_14920.
- Enzyme N6-(lipoyl)lysine + 2-Methyl-1-hydroxybutyl-ThPP => [Dihydrolipoyllysine-residue (2-methylpropanoyl)transferase] S-(2-methylbutanoyl)dihydrolipoyllysine + Thiamin diphosphate. 2-Methyl-1-hydroxybutyl-ThPP + Enzyme N6-(lipoyl)lysine <=> [Dihydrolipoyllysine-residue (2-methylpropanoyl)transferase] S-(2-methylbutanoyl)dihydrolipoyllysine + Thiamin diphosphate (R07604, EC 1.2.4.4). Catalysed by 2-oxoisovalerate dehydrogenase E1 component subunit alpha: B2K_14915; 2-oxoisovalerate dehydrogenase E1 component subunit beta: B2K_14920.
- [Dihydrolipoyllysine-residue (2-methylpropanoyl)transferase] S-(2-methylbutanoyl)dihydrolipoyllysine => (S)-2-Methylbutanoyl-CoA + Enzyme N6-(dihydrolipoyl)lysine. (S)-2-Methylbutanoyl-CoA + Enzyme N6-(dihydrolipoyl)lysine <=> CoA + [Dihydrolipoyllysine-residue (2-methylpropanoyl)transferase] S-(2-methylbutanoyl)dihydrolipoyllysine (R03174, EC 2.3.1.168). Catalysed by 2-oxoisovalerate dehydrogenase E2 component (dihydrolipoyl transacylase): B2K_14925.
- 2-Methylacetoacetyl-CoA => Propanoyl-CoA + Acetyl-CoA. Propanoyl-CoA + Acetyl-CoA <=> CoA + 2-Methylacetoacetyl-CoA (R00927, EC 2.3.1.16). Catalysed by acetyl-CoA acyltransferase: B2K_28970.
- Acetyl-CoA <=> Acetoacetyl-CoA. 2 Acetyl-CoA <=> CoA + Acetoacetyl-CoA (R00238, EC 2.3.1.16, 2.3.1.9). Catalysed by acetyl-CoA C-acetyltransferase: B2K_39270; acetyl-CoA acyltransferase: B2K_28970.
- [Dihydrolipoyllysine-residue (2-methylpropanoyl)transferase] S-(2-methylpropanoyl)dihydrolipoyllysine => 2-Methylpropanoyl-CoA + Enzyme N6-(dihydrolipoyl)lysine. 2-Methylpropanoyl-CoA + Enzyme N6-(dihydrolipoyl)lysine <=> CoA + [Dihydrolipoyllysine-residue (2-methylpropanoyl)transferase] S-(2-methylpropanoyl)dihydrolipoyllysine (R02662, EC 2.3.1.168). Catalysed by 2-oxoisovalerate dehydrogenase E2 component (dihydrolipoyl transacylase): B2K_14925.
- (S)-Methylmalonate semialdehyde => Methylmalonate. (S)-Methylmalonate semialdehyde + NAD+ + H2O <=> Methylmalonate + NADH + H+ (R03869, EC 1.2.1.3). Catalysed by aldehyde dehydrogenase (NAD+): B2K_06680, B2K_14470.
- Acetoacetate <=> Acetoacetyl-CoA. Succinyl-CoA + Acetoacetate <=> Succinate + Acetoacetyl-CoA (R00410, EC 2.8.3.5). Catalysed by 3-oxoacid CoA-transferase subunit A: B2K_14370; 3-oxoacid CoA-transferase subunit B: B2K_14380.
- L-Valine <=> 3-Methyl-2-oxobutanoic acid. L-Valine + 2-Oxoglutarate <=> 3-Methyl-2-oxobutanoic acid + L-Glutamate (R01214, EC 2.6.1.42). Catalysed by branched-chain amino acid aminotransferase: B2K_13960.
- L-Valine <=> 3-Methyl-2-oxobutanoic acid. L-Valine + H2O + NAD+ <=> 3-Methyl-2-oxobutanoic acid + Ammonia + NADH + H+ (R01434, EC 1.4.1.9). Catalysed by leucine dehydrogenase: B2K_25965.
- 2-Methyl-3-oxopropanoate => Propanoyl-CoA. 2-Methyl-3-oxopropanoate + CoA + NAD+ <=> Propanoyl-CoA + CO2 + NADH + H+ (R00922, EC 1.2.1.27). Catalysed by malonate-semialdehyde dehydrogenase (acetylating) / methylmalonate-semialdehyde dehydrogenase: B2K_39235, B2K_29185.
- L-Isoleucine <=> (S)-3-Methyl-2-oxopentanoic acid. L-Isoleucine + 2-Oxoglutarate <=> (S)-3-Methyl-2-oxopentanoic acid + L-Glutamate (R02199, EC 2.6.1.42). Catalysed by branched-chain amino acid aminotransferase: B2K_13960.
- L-3-Aminoisobutanoate <=> (S)-Methylmalonate semialdehyde. L-3-Aminoisobutanoate + 2-Oxoglutarate <=> (S)-Methylmalonate semialdehyde + L-Glutamate (R04188, EC 2.6.1.22). Catalysed by 4-aminobutyrate aminotransferase / (S)-3-amino-2-methylpropionate transaminase / 5-aminovalerate transaminase: B2K_35275.

The pathway described above: Valine, leucine and isoleucine degradation - Paenibacillus mucilaginosus K02
KEGG pathway pmw00280
Class: Metabolism > Amino acid metabolism
